One subsystem of Parvimonas micra ATCC 33270 (cgj-tang/MAMBO_MCMC_run), a genome-scale metabolic model of Parvimonas micra ATCC 33270: 9 reactions and 8 genes.
The model file names no subsystems; reactions are grouped by the subsystem or pathway that their identifiers have in BiGG, VMH, KEGG or MetaCyc, so a group may be only a fragment of its pathway.

1. 2-Deoxy-D-ribose-5-phosphate acetaldehyde-lyase, EC 4.1.2.4
   2-deoxy-D-ribose 5-phosphate(2-) ⇌ acetaldehyde + Glyceraldehyde 3-phosphate  (cytosol)
   Genes: 0000000.0.peg.972 [g86]

2. transaldolase, EC 2.2.1.2
   Glyceraldehyde 3-phosphate + Sedoheptulose 7-phosphate ⇌ D-Erythrose 4-phosphate + D-Fructose 6-phosphate  (cytosol)
   Genes: 411465.10.peg.707 [g234]

3. Sedoheptulose 1,7-bisphosphate D-glyceraldehyde-3-phosphate-lyase, EC 4.1.2.13
   Sedoheptulose 1,7-bisphosphate ⇌ Dihydroxyacetone phosphate + D-Erythrose 4-phosphate  (cytosol)
   Genes: 0000000.0.peg.686 [g95]

4. transketolase, EC 2.2.1.1
   D-Erythrose 4-phosphate + D-xylulose 5-phosphate(2-) ⇌ D-Fructose 6-phosphate + Glyceraldehyde 3-phosphate  (cytosol)
   Genes: 411465.10.peg.1143 [g241]

5. transketolase, EC 2.2.1.1
   alpha-D-Ribose 5-phosphate + D-xylulose 5-phosphate(2-) ⇌ Glyceraldehyde 3-phosphate + Sedoheptulose 7-phosphate  (cytosol)
   Genes: 411465.10.peg.1143 [g241]

6. ATPSedoheptulose 7-phosphate 1-phosphotransferase, EC 2.7.1.11
   ATP + Sedoheptulose 7-phosphate → ADP + H+ + Sedoheptulose 1,7-bisphosphate  (cytosol)
   Genes: 0000000.0.peg.1257 [g182]

7. alpha-D-Glucose 6-phosphate ketol-isomerase, EC 5.3.1.9
   D-Glucose 6-phosphate ⇌ beta-D-glucose 6-phosphate  (cytosol)
   Genes: 0000000.0.peg.367 [g108]

8. ribose-5-phosphate isomerase, EC 5.3.1.6
   alpha-D-Ribose 5-phosphate ⇌ D-ribulose 5-phosphate(2-)  (cytosol)
   Genes: 411465.10.peg.473 [g228]

9. ribulose 5-phosphate 3-epimerase, EC 5.1.3.1
   D-ribulose 5-phosphate(2-) ⇌ D-xylulose 5-phosphate(2-)  (cytosol)
   Genes: 0000000.0.peg.1063 [g227]

Subsystem: Pentose phosphate pathway